A KEGG organism pathway
Organism: Streptomyces hygroscopicus subsp. jinggangensis 5008 (Prokaryotes > Bacteria > Actinomycetota > Streptomyces)
Projected from a reference pathway through KEGG orthologs, so not all of it need apply to this organism.

[Reaction sequence 1]
(1) Nitrate <=> Nitrite. Nitrite + Acceptor + H2O <=> Nitrate + Reduced acceptor (R00798, EC 1.7.99.-). Catalysed by assimilatory nitrate reductase electron transfer subunit: SHJG_3957; assimilatory nitrate reductase catalytic subunit: SHJG_3949.
(2) Nitrite => Ammonia. Ammonia + 3 NAD+ + 2 H2O <=> Nitrite + 3 NADH + 3 H+ (R00787, EC 1.7.1.15). Catalysed by nitrite reductase (NADH) large subunit: SHJG_3958; nitrite reductase (NADH) small subunit: SHJG_3959.

[Further reactions]
- Carbamoyl phosphate => Carbamate. ATP + Carbamate <=> ADP + Carbamoyl phosphate (R01395, EC 2.7.2.2). Catalysed by carbamate kinase: SHJG_1496.
- Ammonia => L-Glutamine. ATP + L-Glutamate + Ammonia <=> ADP + Orthophosphate + L-Glutamine (R00253, EC 6.3.1.2). Catalysed by glutamine synthetase: SHJG_7685, SHJG_1789, SHJG_3687, SHJG_3049, SHJG_3702, SHJG_3730.
- L-Glutamate <=> Ammonia. L-Glutamate + NAD+ + H2O <=> 2-Oxoglutarate + Ammonia + NADH + H+ (R00243, EC 1.4.1.2, 1.4.1.3). Catalysed by glutamate dehydrogenase (NAD(P)+): SHJG_7666; glutamate dehydrogenase: SHJG_4463.
- L-Glutamate <=> Ammonia. L-Glutamate + NADP+ + H2O <=> 2-Oxoglutarate + Ammonia + NADPH + H+ (R00248, EC 1.4.1.13, 1.4.1.3). Catalysed by glutamate dehydrogenase (NAD(P)+): SHJG_7666; glutamate synthase (NADPH) large chain: SHJG_3502; glutamate synthase (NADPH) small chain: SHJG_3501, SHJG_3440.
- L-Glutamine => L-Glutamate. 2 L-Glutamate + NADP+ <=> L-Glutamine + 2-Oxoglutarate + NADPH + H+ (R00114, EC 1.4.1.13). Catalysed by glutamate synthase (NADPH) large chain: SHJG_3502; glutamate synthase (NADPH) small chain: SHJG_3501, SHJG_3440.
- CO2 => HCO3-. HCO3- + H+ <=> CO2 + H2O (R10092, EC 4.2.1.1). Catalysed by carbonic anhydrase: SHJG_5449, SHJG_3573, SHJG_7117, SHJG_8537, SHJG_1570, SHJG_8859.
- HCO3- + Cyanate => Carbamate. Cyanate + H+ + HCO3- <=> CO2 + Carbamate (R03546, EC 4.2.1.104). Catalysed by cyanate lyase: SHJG_1569, SHJG_8858.
- 2-Nitropropane => Nitrite. Ethylnitronate + Oxygen + Reduced FMN <=> Acetaldehyde + Nitrite + FMN + H2O (R00025, EC 1.13.12.16). Catalysed by nitronate monooxygenase: SHJG_4043.
- Formamide => Ammonia + Formate. Formamide + H2O <=> Formate + Ammonia (R00524, EC 3.5.1.49). Catalysed by formamidase: SHJG_1723.

[Other genes on the map]
- SHJG_4429: nitrate extrusion protein [K02575]

Name of this pathway: Nitrogen metabolism - Streptomyces hygroscopicus subsp. jinggangensis 5008
KEGG pathway shy00910
Class: Metabolism > Energy metabolism
